Sterol Biosynthesis in an organism or community that the file does not name
Subsystem of SRR9275192.asm1 (Gibbons-Lab/2021_microbiome_course_data), a genome-scale metabolic model of an organism or community that the file does not name. It holds 4 reactions and 1 gene.
The model file names no subsystems; reactions are grouped by the subsystem or pathway that their identifiers have in BiGG, VMH, KEGG or MetaCyc, so a group may be only a fragment of its pathway.

- CoA + R Mevalonate + 2 NADP+ <-> 2 H+ + Hydroxymethylglutaryl CoA + 2 NADPH in the cytosol. Hydroxymethylglutaryl CoA reductase (EC 1.1.1.34), no gene assigned.
- ATP + R Mevalonate -> R 5 Phosphomevalonate + ADP + H+ in the cytosol. Mevalonate kinase  atp (EC 2.7.1.36), encoded by k141_20_6.
- R 5 Phosphomevalonate + ATP -> R 5 Diphosphomevalonate + ADP in the cytosol. Phosphomevalonate kinase (EC 2.7.4.2), no gene assigned.
- R 5 Diphosphomevalonate + ATP -> ADP + CO2 + Isopentenyl diphosphate + Phosphate in the cytosol. Diphosphomevalonate decarboxylase (EC 4.1.1.33), no gene assigned.